superpathway of chorismate metabolism in Lactiplantibacillus plantarum
Subsystem of Lactobacillus plantarum strain Nizo2264 (Tjmoutinho/Lactobacillus), a genome-scale metabolic model of Lactiplantibacillus plantarum. It holds 3 reactions and 2 genes.
The model file names no subsystems; reactions are grouped by the subsystem or pathway that their identifiers have in BiGG, VMH, KEGG or MetaCyc, so a group may be only a fragment of its pathway.

1. GTP 7,8-8,9-dihydrolase, EC 3.5.4.16
   H2O + GTP => Formate + H+ + 7,8-Dihydroneopterin 3'-triphosphate  (cytosol)
   Genes: 1590_._238_._peg_._1011 or 1590_._238_._peg_._1645

2. 1,4-dihydroxy-2-naphthoate octaprenyltransferase, EC 2.5.1.74
   1-4-Dihydroxy-2-naphthoate + Farnesylfarnesylgeraniol => CO2 + PPi + 2-Demethylmenaquinol 8  (cytosol)

3. S-adenosylmethione:2-demthylmenaquinole methyltransferase (menaquinone 8), EC 2.1.1.163
   S-Adenosyl-L-methionine + 2-Demethylmenaquinol 8 => S-Adenosyl-homocysteine + H+ + Menaquinol 8  (cytosol)